Murein Recycling in an organism or community that the file does not name
Subsystem of 2025-01-08_Scott_draft-model-from-KBase_PHB_Michelle (C-CoMP-STC/GEM-mit1002), a genome-scale metabolic model of an organism or community that the file does not name. It holds 4 reactions and 4 genes.
The model file names no subsystems; reactions are grouped by the subsystem or pathway that their identifiers have in BiGG, VMH, KEGG or MetaCyc, so a group may be only a fragment of its pathway.

- H2O + two disacharide linked murein units, tetrapeptide corsslinked tetrapeptide (A2pm->D-ala) (middle of chain) <=> two linked disacharide tetrapeptide murein units (uncrosslinked, middle of chain) in the cytosol. murein D,D-endopeptidase (murein4px4p) (periplasm), encoded by 1826_gene. MetaNetX MNXR101434.
- H2O + N-Acetyl-D-glucosamine(anhydrous)N-Acetylmuramyl-tetrapeptide <=> N-Acetyl-D-glucosamine + 1,6-anhydrous-N-Acetylmuramyl-tetrapeptide in the cytosol. N-Acetyl-D-glucosamine(anhydrous)N-Acetylmuramyl-tetrapeptide beta -1,4-N-acetylglucosaminidase, encoded by 1578_gene and 523_gene. MetaNetX MNXR95548.
- H2O + ATP + 1,6-anhydrous-N-Acetylmuramate => ADP + MurNAc 6-phosphate in the cytosol. 1,6-anhydrous-N-Acetylmuramate kinase, encoded by 3047_gene or 3047_gene. MetaNetX MNXR95840.
- H2O + three disacharide linked murein units (tetrapeptide crosslinked tetrapeptide (A2pm->D-ala) & tetrapeptide corsslinked tetrapeptide (A2pm->D-ala)) (middle of chain) <=> three disacharide linked murein units (tetrapeptide crosslinked tetrapeptide (A2pm->D-ala), one uncrosslinked tetrapaptide) (middle of chain) in the cytosol. murein D,D-endopeptidase (murein4px4px4p) (periplasm), encoded by 1826_gene. MetaNetX MNXR101437.

Genes: 1826_gene, 1578_gene, 523_gene, 3047_gene